Pancreatic triacylglycerol lipase (gene PNLIP, UniProt P16233, HMDBP00221, locus 10q26.1); also called PL, Pancreatic lipase, PTL (part 18 of 28)

Organism: Homo sapiens

Associated metabolites
TG(20:3(5Z,8Z,11Z)/20:4(8Z,11Z,14Z,17Z)/22:4(7Z,10Z,13Z,16Z)); TG(20:3(5Z,8Z,11Z)/20:4(8Z,11Z,14Z,17Z)/22:5(4Z,7Z,10Z,13Z,16Z)); TG(20:3(5Z,8Z,11Z)/20:4(8Z,11Z,14Z,17Z)/18:3(9Z,12Z,15Z)); TG(20:3(5Z,8Z,11Z)/20:4(8Z,11Z,14Z,17Z)/18:4(6Z,9Z,12Z,15Z)); TG(20:3(5Z,8Z,11Z)/20:4(8Z,11Z,14Z,17Z)/20:4(8Z,11Z,14Z,17Z)); TG(20:3(5Z,8Z,11Z)/20:4(8Z,11Z,14Z,17Z)/20:5(5Z,8Z,11Z,14Z,17Z)); TG(20:3(5Z,8Z,11Z)/20:4(8Z,11Z,14Z,17Z)/22:5(7Z,10Z,13Z,16Z,19Z)); TG(20:3(5Z,8Z,11Z)/20:4(8Z,11Z,14Z,17Z)/22:6(4Z,7Z,10Z,13Z,16Z,19Z)); TG(20:3(5Z,8Z,11Z)/20:4(8Z,11Z,14Z,17Z)/O-18:0); TG(20:3(5Z,8Z,11Z)/20:5(5Z,8Z,11Z,14Z,17Z)/20:3(5Z,8Z,11Z)); TG(20:3(5Z,8Z,11Z)/20:5(5Z,8Z,11Z,14Z,17Z)/22:1(13Z)); TG(20:3(5Z,8Z,11Z)/20:5(5Z,8Z,11Z,14Z,17Z)/24:1(15Z)); TG(20:3(5Z,8Z,11Z)/20:5(5Z,8Z,11Z,14Z,17Z)/18:2(9Z,12Z)); TG(20:3(5Z,8Z,11Z)/20:5(5Z,8Z,11Z,14Z,17Z)/18:3(6Z,9Z,12Z)); TG(20:3(5Z,8Z,11Z)/20:5(5Z,8Z,11Z,14Z,17Z)/20:2n6); TG(20:3(5Z,8Z,11Z)/20:5(5Z,8Z,11Z,14Z,17Z)/20:3n6); TG(20:3(5Z,8Z,11Z)/20:5(5Z,8Z,11Z,14Z,17Z)/20:4(5Z,8Z,11Z,14Z)); TG(20:3(5Z,8Z,11Z)/20:5(5Z,8Z,11Z,14Z,17Z)/22:2(13Z,16Z)); TG(20:3(5Z,8Z,11Z)/20:5(5Z,8Z,11Z,14Z,17Z)/22:4(7Z,10Z,13Z,16Z)); TG(20:3(5Z,8Z,11Z)/20:5(5Z,8Z,11Z,14Z,17Z)/22:5(4Z,7Z,10Z,13Z,16Z)); TG(20:3(5Z,8Z,11Z)/20:5(5Z,8Z,11Z,14Z,17Z)/18:3(9Z,12Z,15Z)); TG(20:3(5Z,8Z,11Z)/20:5(5Z,8Z,11Z,14Z,17Z)/18:4(6Z,9Z,12Z,15Z)); TG(20:3(5Z,8Z,11Z)/20:5(5Z,8Z,11Z,14Z,17Z)/20:4(8Z,11Z,14Z,17Z)); TG(20:3(5Z,8Z,11Z)/20:5(5Z,8Z,11Z,14Z,17Z)/20:5(5Z,8Z,11Z,14Z,17Z)); TG(20:3(5Z,8Z,11Z)/20:5(5Z,8Z,11Z,14Z,17Z)/22:5(7Z,10Z,13Z,16Z,19Z)); TG(20:3(5Z,8Z,11Z)/20:5(5Z,8Z,11Z,14Z,17Z)/22:6(4Z,7Z,10Z,13Z,16Z,19Z)); TG(20:3(5Z,8Z,11Z)/20:5(5Z,8Z,11Z,14Z,17Z)/O-18:0); TG(20:3(5Z,8Z,11Z)/22:5(7Z,10Z,13Z,16Z,19Z)/20:3(5Z,8Z,11Z)); TG(20:3(5Z,8Z,11Z)/22:5(7Z,10Z,13Z,16Z,19Z)/22:1(13Z)); TG(20:3(5Z,8Z,11Z)/22:5(7Z,10Z,13Z,16Z,19Z)/24:1(15Z)); TG(20:3(5Z,8Z,11Z)/22:5(7Z,10Z,13Z,16Z,19Z)/18:2(9Z,12Z)); TG(20:3(5Z,8Z,11Z)/22:5(7Z,10Z,13Z,16Z,19Z)/18:3(6Z,9Z,12Z)); TG(20:3(5Z,8Z,11Z)/22:5(7Z,10Z,13Z,16Z,19Z)/20:2n6); TG(20:3(5Z,8Z,11Z)/22:5(7Z,10Z,13Z,16Z,19Z)/20:3n6); TG(20:3(5Z,8Z,11Z)/22:5(7Z,10Z,13Z,16Z,19Z)/20:4(5Z,8Z,11Z,14Z)); TG(20:3(5Z,8Z,11Z)/22:5(7Z,10Z,13Z,16Z,19Z)/22:2(13Z,16Z)); TG(20:3(5Z,8Z,11Z)/22:5(7Z,10Z,13Z,16Z,19Z)/22:4(7Z,10Z,13Z,16Z)); TG(20:3(5Z,8Z,11Z)/22:5(7Z,10Z,13Z,16Z,19Z)/22:5(4Z,7Z,10Z,13Z,16Z)); TG(20:3(5Z,8Z,11Z)/22:5(7Z,10Z,13Z,16Z,19Z)/18:3(9Z,12Z,15Z)); TG(20:3(5Z,8Z,11Z)/22:5(7Z,10Z,13Z,16Z,19Z)/18:4(6Z,9Z,12Z,15Z)); TG(20:3(5Z,8Z,11Z)/22:5(7Z,10Z,13Z,16Z,19Z)/20:4(8Z,11Z,14Z,17Z)); TG(20:3(5Z,8Z,11Z)/22:5(7Z,10Z,13Z,16Z,19Z)/20:5(5Z,8Z,11Z,14Z,17Z)); TG(20:3(5Z,8Z,11Z)/22:5(7Z,10Z,13Z,16Z,19Z)/22:5(7Z,10Z,13Z,16Z,19Z)); TG(20:3(5Z,8Z,11Z)/22:5(7Z,10Z,13Z,16Z,19Z)/22:6(4Z,7Z,10Z,13Z,16Z,19Z)); TG(20:3(5Z,8Z,11Z)/22:5(7Z,10Z,13Z,16Z,19Z)/O-18:0); TG(20:3(5Z,8Z,11Z)/22:6(4Z,7Z,10Z,13Z,16Z,19Z)/20:3(5Z,8Z,11Z)); TG(20:3(5Z,8Z,11Z)/22:6(4Z,7Z,10Z,13Z,16Z,19Z)/22:1(13Z)); TG(20:3(5Z,8Z,11Z)/22:6(4Z,7Z,10Z,13Z,16Z,19Z)/24:1(15Z)); TG(20:3(5Z,8Z,11Z)/22:6(4Z,7Z,10Z,13Z,16Z,19Z)/18:2(9Z,12Z)); TG(20:3(5Z,8Z,11Z)/22:6(4Z,7Z,10Z,13Z,16Z,19Z)/18:3(6Z,9Z,12Z)); TG(20:3(5Z,8Z,11Z)/22:6(4Z,7Z,10Z,13Z,16Z,19Z)/20:2n6); TG(20:3(5Z,8Z,11Z)/22:6(4Z,7Z,10Z,13Z,16Z,19Z)/20:3n6); TG(20:3(5Z,8Z,11Z)/22:6(4Z,7Z,10Z,13Z,16Z,19Z)/20:4(5Z,8Z,11Z,14Z)); TG(20:3(5Z,8Z,11Z)/22:6(4Z,7Z,10Z,13Z,16Z,19Z)/22:2(13Z,16Z)); TG(20:3(5Z,8Z,11Z)/22:6(4Z,7Z,10Z,13Z,16Z,19Z)/22:4(7Z,10Z,13Z,16Z)); TG(20:3(5Z,8Z,11Z)/22:6(4Z,7Z,10Z,13Z,16Z,19Z)/22:5(4Z,7Z,10Z,13Z,16Z)); TG(20:3(5Z,8Z,11Z)/22:6(4Z,7Z,10Z,13Z,16Z,19Z)/18:3(9Z,12Z,15Z)); TG(20:3(5Z,8Z,11Z)/22:6(4Z,7Z,10Z,13Z,16Z,19Z)/18:4(6Z,9Z,12Z,15Z)); TG(20:3(5Z,8Z,11Z)/22:6(4Z,7Z,10Z,13Z,16Z,19Z)/20:4(8Z,11Z,14Z,17Z)); TG(20:3(5Z,8Z,11Z)/22:6(4Z,7Z,10Z,13Z,16Z,19Z)/20:5(5Z,8Z,11Z,14Z,17Z)); TG(20:3(5Z,8Z,11Z)/22:6(4Z,7Z,10Z,13Z,16Z,19Z)/22:5(7Z,10Z,13Z,16Z,19Z)); TG(20:3(5Z,8Z,11Z)/22:6(4Z,7Z,10Z,13Z,16Z,19Z)/22:6(4Z,7Z,10Z,13Z,16Z,19Z)); TG(20:3(5Z,8Z,11Z)/22:6(4Z,7Z,10Z,13Z,16Z,19Z)/O-18:0); TG(20:3(5Z,8Z,11Z)/O-18:0/20:3(5Z,8Z,11Z)); TG(20:3(5Z,8Z,11Z)/O-18:0/22:1(13Z)); TG(20:3(5Z,8Z,11Z)/O-18:0/24:1(15Z)); TG(20:3(5Z,8Z,11Z)/O-18:0/18:2(9Z,12Z)); TG(20:3(5Z,8Z,11Z)/O-18:0/18:3(6Z,9Z,12Z)); TG(20:3(5Z,8Z,11Z)/O-18:0/20:2n6); TG(20:3(5Z,8Z,11Z)/O-18:0/20:3n6); TG(20:3(5Z,8Z,11Z)/O-18:0/20:4(5Z,8Z,11Z,14Z)); TG(20:3(5Z,8Z,11Z)/O-18:0/22:2(13Z,16Z)); TG(20:3(5Z,8Z,11Z)/O-18:0/22:4(7Z,10Z,13Z,16Z)); TG(20:3(5Z,8Z,11Z)/O-18:0/22:5(4Z,7Z,10Z,13Z,16Z)); TG(20:3(5Z,8Z,11Z)/O-18:0/18:3(9Z,12Z,15Z)); TG(20:3(5Z,8Z,11Z)/O-18:0/18:4(6Z,9Z,12Z,15Z)); TG(20:3(5Z,8Z,11Z)/O-18:0/20:4(8Z,11Z,14Z,17Z)); TG(20:3(5Z,8Z,11Z)/O-18:0/20:5(5Z,8Z,11Z,14Z,17Z)); TG(20:3(5Z,8Z,11Z)/O-18:0/22:5(7Z,10Z,13Z,16Z,19Z)); TG(20:3(5Z,8Z,11Z)/O-18:0/22:6(4Z,7Z,10Z,13Z,16Z,19Z)); TG(22:1(13Z)/14:0/22:1(13Z)); TG(22:1(13Z)/14:0/24:1(15Z)); TG(22:1(13Z)/14:0/18:2(9Z,12Z)); TG(22:1(13Z)/14:0/18:3(6Z,9Z,12Z)); TG(22:1(13Z)/14:0/20:2n6); TG(22:1(13Z)/14:0/20:3n6); TG(22:1(13Z)/14:0/20:4(5Z,8Z,11Z,14Z)); TG(22:1(13Z)/14:0/22:2(13Z,16Z)); TG(22:1(13Z)/14:0/22:4(7Z,10Z,13Z,16Z)); TG(22:1(13Z)/14:0/22:5(4Z,7Z,10Z,13Z,16Z)); TG(22:1(13Z)/14:0/18:3(9Z,12Z,15Z)); TG(22:1(13Z)/14:0/18:4(6Z,9Z,12Z,15Z)); TG(22:1(13Z)/14:0/20:4(8Z,11Z,14Z,17Z)); TG(22:1(13Z)/14:0/20:5(5Z,8Z,11Z,14Z,17Z)); TG(22:1(13Z)/14:0/22:5(7Z,10Z,13Z,16Z,19Z)); TG(22:1(13Z)/14:0/22:6(4Z,7Z,10Z,13Z,16Z,19Z)); TG(22:1(13Z)/14:0/O-18:0); TG(22:1(13Z)/15:0/22:1(13Z)); TG(22:1(13Z)/15:0/24:1(15Z)); TG(22:1(13Z)/15:0/18:2(9Z,12Z)); TG(22:1(13Z)/15:0/18:3(6Z,9Z,12Z)); TG(22:1(13Z)/15:0/20:2n6); TG(22:1(13Z)/15:0/20:3n6); TG(22:1(13Z)/15:0/20:4(5Z,8Z,11Z,14Z)); TG(22:1(13Z)/15:0/22:2(13Z,16Z)); TG(22:1(13Z)/15:0/22:4(7Z,10Z,13Z,16Z)); TG(22:1(13Z)/15:0/22:5(4Z,7Z,10Z,13Z,16Z)); TG(22:1(13Z)/15:0/18:3(9Z,12Z,15Z)); TG(22:1(13Z)/15:0/18:4(6Z,9Z,12Z,15Z)); TG(22:1(13Z)/15:0/20:4(8Z,11Z,14Z,17Z)); TG(22:1(13Z)/15:0/20:5(5Z,8Z,11Z,14Z,17Z)); TG(22:1(13Z)/15:0/22:5(7Z,10Z,13Z,16Z,19Z)); TG(22:1(13Z)/15:0/22:6(4Z,7Z,10Z,13Z,16Z,19Z)); TG(22:1(13Z)/15:0/O-18:0); TG(22:1(13Z)/16:0/22:1(13Z)); TG(22:1(13Z)/16:0/24:1(15Z)); TG(22:1(13Z)/16:0/18:2(9Z,12Z)); TG(22:1(13Z)/16:0/18:3(6Z,9Z,12Z)); TG(22:1(13Z)/16:0/20:2n6); TG(22:1(13Z)/16:0/20:3n6); TG(22:1(13Z)/16:0/20:4(5Z,8Z,11Z,14Z)); TG(22:1(13Z)/16:0/22:2(13Z,16Z)); TG(22:1(13Z)/16:0/22:4(7Z,10Z,13Z,16Z)); TG(22:1(13Z)/16:0/22:5(4Z,7Z,10Z,13Z,16Z)); TG(22:1(13Z)/16:0/18:3(9Z,12Z,15Z)); TG(22:1(13Z)/16:0/18:4(6Z,9Z,12Z,15Z)); TG(22:1(13Z)/16:0/20:4(8Z,11Z,14Z,17Z)); TG(22:1(13Z)/16:0/20:5(5Z,8Z,11Z,14Z,17Z)); TG(22:1(13Z)/16:0/22:5(7Z,10Z,13Z,16Z,19Z)); TG(22:1(13Z)/16:0/22:6(4Z,7Z,10Z,13Z,16Z,19Z)); TG(22:1(13Z)/16:0/O-18:0); TG(22:1(13Z)/18:0/22:1(13Z)); TG(22:1(13Z)/18:0/24:1(15Z)); TG(22:1(13Z)/18:0/18:2(9Z,12Z)); TG(22:1(13Z)/18:0/18:3(6Z,9Z,12Z)); TG(22:1(13Z)/18:0/20:2n6); TG(22:1(13Z)/18:0/20:3n6); TG(22:1(13Z)/18:0/20:4(5Z,8Z,11Z,14Z)); TG(22:1(13Z)/18:0/22:2(13Z,16Z)); TG(22:1(13Z)/18:0/22:4(7Z,10Z,13Z,16Z)); TG(22:1(13Z)/18:0/22:5(4Z,7Z,10Z,13Z,16Z)); TG(22:1(13Z)/18:0/18:3(9Z,12Z,15Z)); TG(22:1(13Z)/18:0/18:4(6Z,9Z,12Z,15Z)); TG(22:1(13Z)/18:0/20:4(8Z,11Z,14Z,17Z)); TG(22:1(13Z)/18:0/20:5(5Z,8Z,11Z,14Z,17Z)); TG(22:1(13Z)/18:0/22:5(7Z,10Z,13Z,16Z,19Z)); TG(22:1(13Z)/18:0/22:6(4Z,7Z,10Z,13Z,16Z,19Z)); TG(22:1(13Z)/18:0/O-18:0); TG(22:1(13Z)/20:0/22:1(13Z)); TG(22:1(13Z)/20:0/24:1(15Z)); TG(22:1(13Z)/20:0/18:2(9Z,12Z)); TG(22:1(13Z)/20:0/18:3(6Z,9Z,12Z)); TG(22:1(13Z)/20:0/20:2n6); TG(22:1(13Z)/20:0/20:3n6); TG(22:1(13Z)/20:0/20:4(5Z,8Z,11Z,14Z)); TG(22:1(13Z)/20:0/22:2(13Z,16Z)); TG(22:1(13Z)/20:0/22:4(7Z,10Z,13Z,16Z)); TG(22:1(13Z)/20:0/22:5(4Z,7Z,10Z,13Z,16Z)); TG(22:1(13Z)/20:0/18:3(9Z,12Z,15Z)); TG(22:1(13Z)/20:0/18:4(6Z,9Z,12Z,15Z)); TG(22:1(13Z)/20:0/20:4(8Z,11Z,14Z,17Z)); TG(22:1(13Z)/20:0/20:5(5Z,8Z,11Z,14Z,17Z)); TG(22:1(13Z)/20:0/22:5(7Z,10Z,13Z,16Z,19Z)); TG(22:1(13Z)/20:0/22:6(4Z,7Z,10Z,13Z,16Z,19Z)); TG(22:1(13Z)/20:0/O-18:0); TG(22:1(13Z)/22:0/22:1(13Z)); TG(22:1(13Z)/22:0/24:1(15Z)); TG(22:1(13Z)/22:0/18:2(9Z,12Z)); TG(22:1(13Z)/22:0/18:3(6Z,9Z,12Z)); TG(22:1(13Z)/22:0/20:2n6); TG(22:1(13Z)/22:0/20:3n6); TG(22:1(13Z)/22:0/20:4(5Z,8Z,11Z,14Z)); TG(22:1(13Z)/22:0/22:2(13Z,16Z)); TG(22:1(13Z)/22:0/22:4(7Z,10Z,13Z,16Z)); TG(22:1(13Z)/22:0/22:5(4Z,7Z,10Z,13Z,16Z)); TG(22:1(13Z)/22:0/18:3(9Z,12Z,15Z)); TG(22:1(13Z)/22:0/18:4(6Z,9Z,12Z,15Z)); TG(22:1(13Z)/22:0/20:4(8Z,11Z,14Z,17Z)); TG(22:1(13Z)/22:0/20:5(5Z,8Z,11Z,14Z,17Z)); TG(22:1(13Z)/22:0/22:5(7Z,10Z,13Z,16Z,19Z)); TG(22:1(13Z)/22:0/22:6(4Z,7Z,10Z,13Z,16Z,19Z)); TG(22:1(13Z)/22:0/O-18:0); TG(22:1(13Z)/24:0/22:1(13Z)); TG(22:1(13Z)/24:0/24:1(15Z)); TG(22:1(13Z)/24:0/18:2(9Z,12Z)); TG(22:1(13Z)/24:0/18:3(6Z,9Z,12Z)); TG(22:1(13Z)/24:0/20:2n6); TG(22:1(13Z)/24:0/20:3n6); TG(22:1(13Z)/24:0/20:4(5Z,8Z,11Z,14Z)); TG(22:1(13Z)/24:0/22:2(13Z,16Z)); TG(22:1(13Z)/24:0/22:4(7Z,10Z,13Z,16Z)); TG(22:1(13Z)/24:0/22:5(4Z,7Z,10Z,13Z,16Z)); TG(22:1(13Z)/24:0/18:3(9Z,12Z,15Z)); TG(22:1(13Z)/24:0/18:4(6Z,9Z,12Z,15Z)); TG(22:1(13Z)/24:0/20:4(8Z,11Z,14Z,17Z)); TG(22:1(13Z)/24:0/20:5(5Z,8Z,11Z,14Z,17Z)); TG(22:1(13Z)/24:0/22:5(7Z,10Z,13Z,16Z,19Z)); TG(22:1(13Z)/24:0/22:6(4Z,7Z,10Z,13Z,16Z,19Z)); TG(22:1(13Z)/24:0/O-18:0); TG(22:1(13Z)/14:1(9Z)/22:1(13Z)); TG(22:1(13Z)/14:1(9Z)/24:1(15Z)); TG(22:1(13Z)/14:1(9Z)/18:2(9Z,12Z)); TG(22:1(13Z)/14:1(9Z)/18:3(6Z,9Z,12Z)); TG(22:1(13Z)/14:1(9Z)/20:2n6); TG(22:1(13Z)/14:1(9Z)/20:3n6); TG(22:1(13Z)/14:1(9Z)/20:4(5Z,8Z,11Z,14Z)); TG(22:1(13Z)/14:1(9Z)/22:2(13Z,16Z)); TG(22:1(13Z)/14:1(9Z)/22:4(7Z,10Z,13Z,16Z)); TG(22:1(13Z)/14:1(9Z)/22:5(4Z,7Z,10Z,13Z,16Z)); TG(22:1(13Z)/14:1(9Z)/18:3(9Z,12Z,15Z)); TG(22:1(13Z)/14:1(9Z)/18:4(6Z,9Z,12Z,15Z)); TG(22:1(13Z)/14:1(9Z)/20:4(8Z,11Z,14Z,17Z)); TG(22:1(13Z)/14:1(9Z)/20:5(5Z,8Z,11Z,14Z,17Z)); TG(22:1(13Z)/14:1(9Z)/22:5(7Z,10Z,13Z,16Z,19Z)); TG(22:1(13Z)/14:1(9Z)/22:6(4Z,7Z,10Z,13Z,16Z,19Z)); TG(22:1(13Z)/14:1(9Z)/O-18:0); TG(22:1(13Z)/16:1(9Z)/22:1(13Z)); TG(22:1(13Z)/16:1(9Z)/24:1(15Z)); TG(22:1(13Z)/16:1(9Z)/18:2(9Z,12Z)); TG(22:1(13Z)/16:1(9Z)/18:3(6Z,9Z,12Z)); TG(22:1(13Z)/16:1(9Z)/20:2n6); TG(22:1(13Z)/16:1(9Z)/20:3n6); TG(22:1(13Z)/16:1(9Z)/20:4(5Z,8Z,11Z,14Z)); TG(22:1(13Z)/16:1(9Z)/22:2(13Z,16Z)); TG(22:1(13Z)/16:1(9Z)/22:4(7Z,10Z,13Z,16Z)); TG(22:1(13Z)/16:1(9Z)/22:5(4Z,7Z,10Z,13Z,16Z)); TG(22:1(13Z)/16:1(9Z)/18:3(9Z,12Z,15Z)); TG(22:1(13Z)/16:1(9Z)/18:4(6Z,9Z,12Z,15Z)); TG(22:1(13Z)/16:1(9Z)/20:4(8Z,11Z,14Z,17Z)); TG(22:1(13Z)/16:1(9Z)/20:5(5Z,8Z,11Z,14Z,17Z)); TG(22:1(13Z)/16:1(9Z)/22:5(7Z,10Z,13Z,16Z,19Z)); TG(22:1(13Z)/16:1(9Z)/22:6(4Z,7Z,10Z,13Z,16Z,19Z)); TG(22:1(13Z)/16:1(9Z)/O-18:0); TG(22:1(13Z)/18:1(11Z)/22:1(13Z)); TG(22:1(13Z)/18:1(11Z)/24:1(15Z)); TG(22:1(13Z)/18:1(11Z)/18:2(9Z,12Z)); TG(22:1(13Z)/18:1(11Z)/18:3(6Z,9Z,12Z)); TG(22:1(13Z)/18:1(11Z)/20:2n6); TG(22:1(13Z)/18:1(11Z)/20:3n6); TG(22:1(13Z)/18:1(11Z)/20:4(5Z,8Z,11Z,14Z)); TG(22:1(13Z)/18:1(11Z)/22:2(13Z,16Z)); TG(22:1(13Z)/18:1(11Z)/22:4(7Z,10Z,13Z,16Z)); TG(22:1(13Z)/18:1(11Z)/22:5(4Z,7Z,10Z,13Z,16Z)); TG(22:1(13Z)/18:1(11Z)/18:3(9Z,12Z,15Z)); TG(22:1(13Z)/18:1(11Z)/18:4(6Z,9Z,12Z,15Z)); TG(22:1(13Z)/18:1(11Z)/20:4(8Z,11Z,14Z,17Z)); TG(22:1(13Z)/18:1(11Z)/20:5(5Z,8Z,11Z,14Z,17Z)); TG(22:1(13Z)/18:1(11Z)/22:5(7Z,10Z,13Z,16Z,19Z)); TG(22:1(13Z)/18:1(11Z)/22:6(4Z,7Z,10Z,13Z,16Z,19Z)); TG(22:1(13Z)/18:1(11Z)/O-18:0); TG(22:1(13Z)/18:1(9Z)/22:1(13Z)); TG(22:1(13Z)/18:1(9Z)/24:1(15Z)); TG(22:1(13Z)/18:1(9Z)/18:2(9Z,12Z)); TG(22:1(13Z)/18:1(9Z)/18:3(6Z,9Z,12Z)); TG(22:1(13Z)/18:1(9Z)/20:2n6); TG(22:1(13Z)/18:1(9Z)/20:3n6); TG(22:1(13Z)/18:1(9Z)/20:4(5Z,8Z,11Z,14Z)); TG(22:1(13Z)/18:1(9Z)/22:2(13Z,16Z)); TG(22:1(13Z)/18:1(9Z)/22:4(7Z,10Z,13Z,16Z)); TG(22:1(13Z)/18:1(9Z)/22:5(4Z,7Z,10Z,13Z,16Z)); TG(22:1(13Z)/18:1(9Z)/18:3(9Z,12Z,15Z)); TG(22:1(13Z)/18:1(9Z)/18:4(6Z,9Z,12Z,15Z)); TG(22:1(13Z)/18:1(9Z)/20:4(8Z,11Z,14Z,17Z)); TG(22:1(13Z)/18:1(9Z)/20:5(5Z,8Z,11Z,14Z,17Z)); TG(22:1(13Z)/18:1(9Z)/22:5(7Z,10Z,13Z,16Z,19Z)); TG(22:1(13Z)/18:1(9Z)/22:6(4Z,7Z,10Z,13Z,16Z,19Z)); TG(22:1(13Z)/18:1(9Z)/O-18:0); TG(22:1(13Z)/20:1(11Z)/22:1(13Z)); TG(22:1(13Z)/20:1(11Z)/24:1(15Z)); TG(22:1(13Z)/20:1(11Z)/18:2(9Z,12Z)); TG(22:1(13Z)/20:1(11Z)/18:3(6Z,9Z,12Z)); TG(22:1(13Z)/20:1(11Z)/20:2n6); TG(22:1(13Z)/20:1(11Z)/20:3n6); TG(22:1(13Z)/20:1(11Z)/20:4(5Z,8Z,11Z,14Z)); TG(22:1(13Z)/20:1(11Z)/22:2(13Z,16Z)); TG(22:1(13Z)/20:1(11Z)/22:4(7Z,10Z,13Z,16Z)); TG(22:1(13Z)/20:1(11Z)/22:5(4Z,7Z,10Z,13Z,16Z)); TG(22:1(13Z)/20:1(11Z)/18:3(9Z,12Z,15Z)); TG(22:1(13Z)/20:1(11Z)/18:4(6Z,9Z,12Z,15Z)); TG(22:1(13Z)/20:1(11Z)/20:4(8Z,11Z,14Z,17Z)); TG(22:1(13Z)/20:1(11Z)/20:5(5Z,8Z,11Z,14Z,17Z)); TG(22:1(13Z)/20:1(11Z)/22:5(7Z,10Z,13Z,16Z,19Z)); TG(22:1(13Z)/20:1(11Z)/22:6(4Z,7Z,10Z,13Z,16Z,19Z)); TG(22:1(13Z)/20:1(11Z)/O-18:0); TG(22:1(13Z)/20:3(5Z,8Z,11Z)/22:1(13Z)); TG(22:1(13Z)/20:3(5Z,8Z,11Z)/24:1(15Z)); TG(22:1(13Z)/20:3(5Z,8Z,11Z)/18:2(9Z,12Z)); TG(22:1(13Z)/20:3(5Z,8Z,11Z)/18:3(6Z,9Z,12Z)); TG(22:1(13Z)/20:3(5Z,8Z,11Z)/20:2n6); TG(22:1(13Z)/20:3(5Z,8Z,11Z)/20:3n6); TG(22:1(13Z)/20:3(5Z,8Z,11Z)/20:4(5Z,8Z,11Z,14Z)); TG(22:1(13Z)/20:3(5Z,8Z,11Z)/22:2(13Z,16Z)); TG(22:1(13Z)/20:3(5Z,8Z,11Z)/22:4(7Z,10Z,13Z,16Z)); TG(22:1(13Z)/20:3(5Z,8Z,11Z)/22:5(4Z,7Z,10Z,13Z,16Z)); TG(22:1(13Z)/20:3(5Z,8Z,11Z)/18:3(9Z,12Z,15Z)); TG(22:1(13Z)/20:3(5Z,8Z,11Z)/18:4(6Z,9Z,12Z,15Z)); TG(22:1(13Z)/20:3(5Z,8Z,11Z)/20:4(8Z,11Z,14Z,17Z)); TG(22:1(13Z)/20:3(5Z,8Z,11Z)/20:5(5Z,8Z,11Z,14Z,17Z)); TG(22:1(13Z)/20:3(5Z,8Z,11Z)/22:5(7Z,10Z,13Z,16Z,19Z)); TG(22:1(13Z)/20:3(5Z,8Z,11Z)/22:6(4Z,7Z,10Z,13Z,16Z,19Z)); TG(22:1(13Z)/20:3(5Z,8Z,11Z)/O-18:0); Trierucin; TG(22:1(13Z)/22:1(13Z)/24:1(15Z)); TG(22:1(13Z)/22:1(13Z)/18:2(9Z,12Z)); TG(22:1(13Z)/22:1(13Z)/18:3(6Z,9Z,12Z)); TG(22:1(13Z)/22:1(13Z)/20:2n6); TG(22:1(13Z)/22:1(13Z)/20:3n6); TG(22:1(13Z)/22:1(13Z)/20:4(5Z,8Z,11Z,14Z)); TG(22:1(13Z)/22:1(13Z)/22:2(13Z,16Z)); TG(22:1(13Z)/22:1(13Z)/22:4(7Z,10Z,13Z,16Z)); TG(22:1(13Z)/22:1(13Z)/22:5(4Z,7Z,10Z,13Z,16Z)); TG(22:1(13Z)/22:1(13Z)/18:3(9Z,12Z,15Z)); TG(22:1(13Z)/22:1(13Z)/18:4(6Z,9Z,12Z,15Z)); TG(22:1(13Z)/22:1(13Z)/20:4(8Z,11Z,14Z,17Z)); TG(22:1(13Z)/22:1(13Z)/20:5(5Z,8Z,11Z,14Z,17Z)); TG(22:1(13Z)/22:1(13Z)/22:5(7Z,10Z,13Z,16Z,19Z)); TG(22:1(13Z)/22:1(13Z)/22:6(4Z,7Z,10Z,13Z,16Z,19Z)); TG(22:1(13Z)/22:1(13Z)/O-18:0); TG(22:1(13Z)/24:1(15Z)/22:1(13Z)); TG(22:1(13Z)/24:1(15Z)/24:1(15Z)); TG(22:1(13Z)/24:1(15Z)/18:2(9Z,12Z)); TG(22:1(13Z)/24:1(15Z)/18:3(6Z,9Z,12Z)); TG(22:1(13Z)/24:1(15Z)/20:2n6); TG(22:1(13Z)/24:1(15Z)/20:3n6); TG(22:1(13Z)/24:1(15Z)/20:4(5Z,8Z,11Z,14Z)); TG(22:1(13Z)/24:1(15Z)/22:2(13Z,16Z)); TG(22:1(13Z)/24:1(15Z)/22:4(7Z,10Z,13Z,16Z)); TG(22:1(13Z)/24:1(15Z)/22:5(4Z,7Z,10Z,13Z,16Z)); TG(22:1(13Z)/24:1(15Z)/18:3(9Z,12Z,15Z)); TG(22:1(13Z)/24:1(15Z)/18:4(6Z,9Z,12Z,15Z)); TG(22:1(13Z)/24:1(15Z)/20:4(8Z,11Z,14Z,17Z)); TG(22:1(13Z)/24:1(15Z)/20:5(5Z,8Z,11Z,14Z,17Z)); TG(22:1(13Z)/24:1(15Z)/22:5(7Z,10Z,13Z,16Z,19Z)); TG(22:1(13Z)/24:1(15Z)/22:6(4Z,7Z,10Z,13Z,16Z,19Z)); TG(22:1(13Z)/24:1(15Z)/O-18:0); TG(22:1(13Z)/18:2(9Z,12Z)/22:1(13Z)); TG(22:1(13Z)/18:2(9Z,12Z)/24:1(15Z)); TG(22:1(13Z)/18:2(9Z,12Z)/18:2(9Z,12Z)); TG(22:1(13Z)/18:2(9Z,12Z)/18:3(6Z,9Z,12Z)); TG(22:1(13Z)/18:2(9Z,12Z)/20:2n6); TG(22:1(13Z)/18:2(9Z,12Z)/20:3n6); TG(22:1(13Z)/18:2(9Z,12Z)/20:4(5Z,8Z,11Z,14Z)); TG(22:1(13Z)/18:2(9Z,12Z)/22:2(13Z,16Z)); TG(22:1(13Z)/18:2(9Z,12Z)/22:4(7Z,10Z,13Z,16Z)); TG(22:1(13Z)/18:2(9Z,12Z)/22:5(4Z,7Z,10Z,13Z,16Z)); TG(22:1(13Z)/18:2(9Z,12Z)/18:3(9Z,12Z,15Z)); TG(22:1(13Z)/18:2(9Z,12Z)/18:4(6Z,9Z,12Z,15Z)); TG(22:1(13Z)/18:2(9Z,12Z)/20:4(8Z,11Z,14Z,17Z)); TG(22:1(13Z)/18:2(9Z,12Z)/20:5(5Z,8Z,11Z,14Z,17Z)); TG(22:1(13Z)/18:2(9Z,12Z)/22:5(7Z,10Z,13Z,16Z,19Z)); TG(22:1(13Z)/18:2(9Z,12Z)/22:6(4Z,7Z,10Z,13Z,16Z,19Z)); TG(22:1(13Z)/18:2(9Z,12Z)/O-18:0); TG(22:1(13Z)/18:3(6Z,9Z,12Z)/22:1(13Z)); TG(22:1(13Z)/18:3(6Z,9Z,12Z)/24:1(15Z)); TG(22:1(13Z)/18:3(6Z,9Z,12Z)/18:2(9Z,12Z)); TG(22:1(13Z)/18:3(6Z,9Z,12Z)/18:3(6Z,9Z,12Z)); TG(22:1(13Z)/18:3(6Z,9Z,12Z)/20:2n6); TG(22:1(13Z)/18:3(6Z,9Z,12Z)/20:3n6); TG(22:1(13Z)/18:3(6Z,9Z,12Z)/20:4(5Z,8Z,11Z,14Z)); TG(22:1(13Z)/18:3(6Z,9Z,12Z)/22:2(13Z,16Z)); TG(22:1(13Z)/18:3(6Z,9Z,12Z)/22:4(7Z,10Z,13Z,16Z)); TG(22:1(13Z)/18:3(6Z,9Z,12Z)/22:5(4Z,7Z,10Z,13Z,16Z)); TG(22:1(13Z)/18:3(6Z,9Z,12Z)/18:3(9Z,12Z,15Z)); TG(22:1(13Z)/18:3(6Z,9Z,12Z)/18:4(6Z,9Z,12Z,15Z)); TG(22:1(13Z)/18:3(6Z,9Z,12Z)/20:4(8Z,11Z,14Z,17Z)); TG(22:1(13Z)/18:3(6Z,9Z,12Z)/20:5(5Z,8Z,11Z,14Z,17Z)); TG(22:1(13Z)/18:3(6Z,9Z,12Z)/22:5(7Z,10Z,13Z,16Z,19Z)); TG(22:1(13Z)/18:3(6Z,9Z,12Z)/22:6(4Z,7Z,10Z,13Z,16Z,19Z)); TG(22:1(13Z)/18:3(6Z,9Z,12Z)/O-18:0); TG(22:1(13Z)/20:2n6/22:1(13Z)); TG(22:1(13Z)/20:2n6/24:1(15Z)); TG(22:1(13Z)/20:2n6/18:2(9Z,12Z)); TG(22:1(13Z)/20:2n6/18:3(6Z,9Z,12Z)); TG(22:1(13Z)/20:2n6/20:2n6); TG(22:1(13Z)/20:2n6/20:3n6); TG(22:1(13Z)/20:2n6/20:4(5Z,8Z,11Z,14Z)); TG(22:1(13Z)/20:2n6/22:2(13Z,16Z)); TG(22:1(13Z)/20:2n6/22:4(7Z,10Z,13Z,16Z)); TG(22:1(13Z)/20:2n6/22:5(4Z,7Z,10Z,13Z,16Z)); TG(22:1(13Z)/20:2n6/18:3(9Z,12Z,15Z)); TG(22:1(13Z)/20:2n6/18:4(6Z,9Z,12Z,15Z)); TG(22:1(13Z)/20:2n6/20:4(8Z,11Z,14Z,17Z)); TG(22:1(13Z)/20:2n6/20:5(5Z,8Z,11Z,14Z,17Z)); TG(22:1(13Z)/20:2n6/22:5(7Z,10Z,13Z,16Z,19Z)); TG(22:1(13Z)/19:2n6/22:6(4Z,7Z,10Z,13Z,16Z,19Z)); TG(22:1(13Z)/20:2n6/O-18:0); TG(22:1(13Z)/20:3n6/22:1(13Z)); TG(22:1(13Z)/20:3n6/24:1(15Z)); TG(22:1(13Z)/20:3n6/18:2(9Z,12Z)); TG(22:1(13Z)/20:3n6/18:3(6Z,9Z,12Z)); TG(22:1(13Z)/20:3n6/20:2n6); TG(22:1(13Z)/20:3n6/20:3n6); TG(22:1(13Z)/20:3n6/20:4(5Z,8Z,11Z,14Z)); TG(22:1(13Z)/20:3n6/22:2(13Z,16Z)); TG(22:1(13Z)/20:3n6/22:4(7Z,10Z,13Z,16Z)); TG(22:1(13Z)/20:3n6/22:5(4Z,7Z,10Z,13Z,16Z)); TG(22:1(13Z)/20:3n6/18:3(9Z,12Z,15Z)); TG(22:1(13Z)/20:3n6/18:4(6Z,9Z,12Z,15Z)); TG(22:1(13Z)/20:3n6/20:4(8Z,11Z,14Z,17Z)); TG(22:1(13Z)/20:3n6/20:5(5Z,8Z,11Z,14Z,17Z)); TG(22:1(13Z)/20:3n6/22:5(7Z,10Z,13Z,16Z,19Z)); TG(22:1(13Z)/20:3n6/22:6(4Z,7Z,10Z,13Z,16Z,19Z)); TG(22:1(13Z)/20:3n6/O-18:0); TG(22:1(13Z)/20:4(5Z,8Z,11Z,14Z)/22:1(13Z)); TG(22:1(13Z)/20:4(5Z,8Z,11Z,14Z)/24:1(15Z)); TG(22:1(13Z)/20:4(5Z,8Z,11Z,14Z)/18:2(9Z,12Z)); TG(22:1(13Z)/20:4(5Z,8Z,11Z,14Z)/18:3(6Z,9Z,12Z)); TG(22:1(13Z)/20:4(5Z,8Z,11Z,14Z)/20:2n6); TG(22:1(13Z)/20:4(5Z,8Z,11Z,14Z)/20:3n6); TG(22:1(13Z)/20:4(5Z,8Z,11Z,14Z)/20:4(5Z,8Z,11Z,14Z)); TG(22:1(13Z)/20:4(5Z,8Z,11Z,14Z)/22:2(13Z,16Z)); TG(22:1(13Z)/20:4(5Z,8Z,11Z,14Z)/22:4(7Z,10Z,13Z,16Z)); TG(22:1(13Z)/20:4(5Z,8Z,11Z,14Z)/22:5(4Z,7Z,10Z,13Z,16Z)); TG(22:1(13Z)/20:4(5Z,8Z,11Z,14Z)/18:3(9Z,12Z,15Z)); TG(22:1(13Z)/20:4(5Z,8Z,11Z,14Z)/18:4(6Z,9Z,12Z,15Z)); TG(22:1(13Z)/20:4(5Z,8Z,11Z,14Z)/20:4(8Z,11Z,14Z,17Z)); TG(22:1(13Z)/20:4(5Z,8Z,11Z,14Z)/20:5(5Z,8Z,11Z,14Z,17Z)); TG(22:1(13Z)/20:4(5Z,8Z,11Z,14Z)/22:5(7Z,10Z,13Z,16Z,19Z)); TG(22:1(13Z)/20:4(5Z,8Z,11Z,14Z)/22:6(4Z,7Z,10Z,13Z,16Z,19Z)); TG(22:1(13Z)/20:4(5Z,8Z,11Z,14Z)/O-18:0); TG(22:1(13Z)/22:2(13Z,16Z)/22:1(13Z)); TG(22:1(13Z)/22:2(13Z,16Z)/24:1(15Z)); TG(22:1(13Z)/22:2(13Z,16Z)/18:2(9Z,12Z)); TG(22:1(13Z)/22:2(13Z,16Z)/18:3(6Z,9Z,12Z)); TG(22:1(13Z)/22:2(13Z,16Z)/20:2n6); TG(22:1(13Z)/22:2(13Z,16Z)/20:3n6); TG(22:1(13Z)/22:2(13Z,16Z)/20:4(5Z,8Z,11Z,14Z)); TG(22:1(13Z)/22:2(13Z,16Z)/22:2(13Z,16Z)); TG(22:1(13Z)/22:2(13Z,16Z)/22:4(7Z,10Z,13Z,16Z)); TG(22:1(13Z)/22:2(13Z,16Z)/22:5(4Z,7Z,10Z,13Z,16Z)); TG(22:1(13Z)/22:2(13Z,16Z)/18:3(9Z,12Z,15Z)); TG(22:1(13Z)/22:2(13Z,16Z)/18:4(6Z,9Z,12Z,15Z)); TG(22:1(13Z)/22:2(13Z,16Z)/20:4(8Z,11Z,14Z,17Z)); TG(22:1(13Z)/22:2(13Z,16Z)/20:5(5Z,8Z,11Z,14Z,17Z)); TG(22:1(13Z)/22:2(13Z,16Z)/22:5(7Z,10Z,13Z,16Z,19Z)); TG(22:1(13Z)/22:2(13Z,16Z)/22:6(4Z,7Z,10Z,13Z,16Z,19Z)); TG(22:1(13Z)/22:2(13Z,16Z)/O-18:0); TG(22:1(13Z)/22:4(7Z,10Z,13Z,16Z)/22:1(13Z)); TG(22:1(13Z)/22:4(7Z,10Z,13Z,16Z)/24:1(15Z)); TG(22:1(13Z)/22:4(7Z,10Z,13Z,16Z)/18:2(9Z,12Z)); TG(22:1(13Z)/22:4(7Z,10Z,13Z,16Z)/18:3(6Z,9Z,12Z)); TG(22:1(13Z)/22:4(7Z,10Z,13Z,16Z)/20:2n6); TG(22:1(13Z)/22:4(7Z,10Z,13Z,16Z)/20:3n6); TG(22:1(13Z)/22:4(7Z,10Z,13Z,16Z)/20:4(5Z,8Z,11Z,14Z)); TG(22:1(13Z)/22:4(7Z,10Z,13Z,16Z)/22:2(13Z,16Z)); TG(22:1(13Z)/22:4(7Z,10Z,13Z,16Z)/22:4(7Z,10Z,13Z,16Z)); TG(22:1(13Z)/22:4(7Z,10Z,13Z,16Z)/22:5(4Z,7Z,10Z,13Z,16Z)); TG(22:1(13Z)/22:4(7Z,10Z,13Z,16Z)/18:3(9Z,12Z,15Z)); TG(22:1(13Z)/22:4(7Z,10Z,13Z,16Z)/18:4(6Z,9Z,12Z,15Z)); TG(22:1(13Z)/22:4(7Z,10Z,13Z,16Z)/20:4(8Z,11Z,14Z,17Z)); TG(22:1(13Z)/22:4(7Z,10Z,13Z,16Z)/20:5(5Z,8Z,11Z,14Z,17Z)); TG(22:1(13Z)/22:4(7Z,10Z,13Z,16Z)/22:5(7Z,10Z,13Z,16Z,19Z)); TG(22:1(13Z)/22:4(7Z,10Z,13Z,16Z)/22:6(4Z,7Z,10Z,13Z,16Z,19Z)); TG(22:1(13Z)/22:4(7Z,10Z,13Z,16Z)/O-18:0); TG(22:1(13Z)/22:5(4Z,7Z,10Z,13Z,16Z)/22:1(13Z)); TG(22:1(13Z)/22:5(4Z,7Z,10Z,13Z,16Z)/24:1(15Z)); TG(22:1(13Z)/22:5(4Z,7Z,10Z,13Z,16Z)/18:2(9Z,12Z)); TG(22:1(13Z)/22:5(4Z,7Z,10Z,13Z,16Z)/18:3(6Z,9Z,12Z)); TG(22:1(13Z)/22:5(4Z,7Z,10Z,13Z,16Z)/20:2n6); TG(22:1(13Z)/22:5(4Z,7Z,10Z,13Z,16Z)/20:3n6); TG(22:1(13Z)/22:5(4Z,7Z,10Z,13Z,16Z)/20:4(5Z,8Z,11Z,14Z)); TG(22:1(13Z)/22:5(4Z,7Z,10Z,13Z,16Z)/22:2(13Z,16Z)); TG(22:1(13Z)/22:5(4Z,7Z,10Z,13Z,16Z)/22:4(7Z,10Z,13Z,16Z)); TG(22:1(13Z)/22:5(4Z,7Z,10Z,13Z,16Z)/22:5(4Z,7Z,10Z,13Z,16Z)); TG(22:1(13Z)/22:5(4Z,7Z,10Z,13Z,16Z)/18:3(9Z,12Z,15Z)); TG(22:1(13Z)/22:5(4Z,7Z,10Z,13Z,16Z)/18:4(6Z,9Z,12Z,15Z)); TG(22:1(13Z)/22:5(4Z,7Z,10Z,13Z,16Z)/20:4(8Z,11Z,14Z,17Z)); TG(22:1(13Z)/22:5(4Z,7Z,10Z,13Z,16Z)/20:5(5Z,8Z,11Z,14Z,17Z)); TG(22:1(13Z)/22:5(4Z,7Z,10Z,13Z,16Z)/22:5(7Z,10Z,13Z,16Z,19Z)); TG(22:1(13Z)/22:5(4Z,7Z,10Z,13Z,16Z)/22:6(4Z,7Z,10Z,13Z,16Z,19Z)); TG(22:1(13Z)/22:5(4Z,7Z,10Z,13Z,16Z)/O-18:0); TG(22:1(13Z)/18:3(9Z,12Z,15Z)/22:1(13Z)); TG(22:1(13Z)/18:3(9Z,12Z,15Z)/24:1(15Z)); TG(22:1(13Z)/18:3(9Z,12Z,15Z)/18:2(9Z,12Z)); TG(22:1(13Z)/18:3(9Z,12Z,15Z)/18:3(6Z,9Z,12Z)); TG(22:1(13Z)/18:3(9Z,12Z,15Z)/20:2n6); TG(22:1(13Z)/18:3(9Z,12Z,15Z)/20:3n6); TG(22:1(13Z)/18:3(9Z,12Z,15Z)/20:4(5Z,8Z,11Z,14Z)); TG(22:1(13Z)/18:3(9Z,12Z,15Z)/22:2(13Z,16Z)); TG(22:1(13Z)/18:3(9Z,12Z,15Z)/22:4(7Z,10Z,13Z,16Z)); TG(22:1(13Z)/18:3(9Z,12Z,15Z)/22:5(4Z,7Z,10Z,13Z,16Z)); TG(22:1(13Z)/18:3(9Z,12Z,15Z)/18:3(9Z,12Z,15Z)); TG(22:1(13Z)/18:3(9Z,12Z,15Z)/18:4(6Z,9Z,12Z,15Z)); TG(22:1(13Z)/18:3(9Z,12Z,15Z)/20:4(8Z,11Z,14Z,17Z)); TG(22:1(13Z)/18:3(9Z,12Z,15Z)/20:5(5Z,8Z,11Z,14Z,17Z)); TG(22:1(13Z)/18:3(9Z,12Z,15Z)/22:5(7Z,10Z,13Z,16Z,19Z)); TG(22:1(13Z)/18:3(9Z,12Z,15Z)/22:6(4Z,7Z,10Z,13Z,16Z,19Z)); TG(22:1(13Z)/18:3(9Z,12Z,15Z)/O-18:0); TG(22:1(13Z)/18:4(6Z,9Z,12Z,15Z)/22:1(13Z)); TG(22:1(13Z)/18:4(6Z,9Z,12Z,15Z)/24:1(15Z)); TG(22:1(13Z)/18:4(6Z,9Z,12Z,15Z)/18:2(9Z,12Z)); TG(22:1(13Z)/18:4(6Z,9Z,12Z,15Z)/18:3(6Z,9Z,12Z)); TG(22:1(13Z)/18:4(6Z,9Z,12Z,15Z)/20:2n6); TG(22:1(13Z)/18:4(6Z,9Z,12Z,15Z)/20:3n6); TG(22:1(13Z)/18:4(6Z,9Z,12Z,15Z)/20:4(5Z,8Z,11Z,14Z)); TG(22:1(13Z)/18:4(6Z,9Z,12Z,15Z)/22:2(13Z,16Z)); TG(22:1(13Z)/18:4(6Z,9Z,12Z,15Z)/22:4(7Z,10Z,13Z,16Z)); TG(22:1(13Z)/18:4(6Z,9Z,12Z,15Z)/22:5(4Z,7Z,10Z,13Z,16Z)); TG(22:1(13Z)/18:4(6Z,9Z,12Z,15Z)/18:3(9Z,12Z,15Z)); TG(22:1(13Z)/18:4(6Z,9Z,12Z,15Z)/18:4(6Z,9Z,12Z,15Z)); TG(22:1(13Z)/18:4(6Z,9Z,12Z,15Z)/20:4(8Z,11Z,14Z,17Z)); TG(22:1(13Z)/18:4(6Z,9Z,12Z,15Z)/20:5(5Z,8Z,11Z,14Z,17Z)); TG(22:1(13Z)/18:4(6Z,9Z,12Z,15Z)/22:5(7Z,10Z,13Z,16Z,19Z)); TG(22:1(13Z)/18:4(6Z,9Z,12Z,15Z)/22:6(4Z,7Z,10Z,13Z,16Z,19Z)); TG(22:1(13Z)/18:4(6Z,9Z,12Z,15Z)/O-18:0); TG(22:1(13Z)/20:4(8Z,11Z,14Z,17Z)/22:1(13Z)); TG(22:1(13Z)/20:4(8Z,11Z,14Z,17Z)/24:1(15Z)); TG(22:1(13Z)/20:4(8Z,11Z,14Z,17Z)/18:2(9Z,12Z)); TG(22:1(13Z)/20:4(8Z,11Z,14Z,17Z)/18:3(6Z,9Z,12Z)); TG(22:1(13Z)/20:4(8Z,11Z,14Z,17Z)/20:2n6); TG(22:1(13Z)/20:4(8Z,11Z,14Z,17Z)/20:3n6); TG(22:1(13Z)/20:4(8Z,11Z,14Z,17Z)/20:4(5Z,8Z,11Z,14Z)); TG(22:1(13Z)/20:4(8Z,11Z,14Z,17Z)/22:2(13Z,16Z)); TG(22:1(13Z)/20:4(8Z,11Z,14Z,17Z)/22:4(7Z,10Z,13Z,16Z)); TG(22:1(13Z)/20:4(8Z,11Z,14Z,17Z)/22:5(4Z,7Z,10Z,13Z,16Z)); TG(22:1(13Z)/20:4(8Z,11Z,14Z,17Z)/18:3(9Z,12Z,15Z)); TG(22:1(13Z)/20:4(8Z,11Z,14Z,17Z)/18:4(6Z,9Z,12Z,15Z)); TG(22:1(13Z)/20:4(8Z,11Z,14Z,17Z)/20:4(8Z,11Z,14Z,17Z)); TG(22:1(13Z)/20:4(8Z,11Z,14Z,17Z)/20:5(5Z,8Z,11Z,14Z,17Z)); TG(22:1(13Z)/20:4(8Z,11Z,14Z,17Z)/22:5(7Z,10Z,13Z,16Z,19Z))